One subsystem of Gut microbiome atlas model msp_0047, a genome-scale metabolic model of [Eubacterium] sp. CAG:115 (metagenomic species pangenome msp_0047): 12 reactions.
The model file names no subsystems; reactions are grouped by the subsystem or pathway that their identifiers have in BiGG, VMH, KEGG or MetaCyc, so a group may be only a fragment of its pathway.

- ATP + PRPP -> PPi + Phosphoribosyl-ATP in the cytosol. 1-(5-Phospho-D-ribosyl)-ATP:pyrophosphate phosphoribosyl-transferase (EC 2.4.2.17), no gene assigned.
- H2O + Phosphoribosyl-ATP -> PPi + Phosphoribosyl-AMP in the cytosol. Phosphoribosyl-ATP pyrophosphohydrolase (EC 3.6.1.31), no gene assigned.
- H2O + Phosphoribosyl-AMP <-> phosphoribosylformiminoaicar-phosphate in the cytosol. 1-(5-phospho-D-ribosyl)-AMP 1,6-hydrolase (EC 3.5.4.19), no gene assigned.
- phosphoribosylformiminoaicar-phosphate <-> phosphoribulosylformimino-AICAR-phosphate in the cytosol. N-(5'-Phospho-D-ribosylformimino)-5-amino-1- (EC 5.3.1.16), no gene assigned.
- L-Glutamine + phosphoribulosylformimino-AICAR-phosphate -> L-Glutamate + H+ + D-erythro-imidazol-glycerol-phosphate + AICAR in the cytosol. Imidazole-glycerol-3-phosphate synthase (EC 2.4.2.-, 4.1.3.-, 4.3.2.10), no gene assigned.
- L-Glutamate + 5-Formiminotetrahydrofolate <-> Tetrahydrofolate + N-Formimino-L-glutamate in the cytosol. 5-Formiminotetrahydrofolate:L-glutamate N-formiminotransferase (EC 2.1.2.5), no gene assigned.
- 2-Oxoglutarate + L-histidinol-phosphate <-> L-Glutamate + imidazole acetol-phosphate in the cytosol. 5-Amino-2-oxopentanoate:2-oxoglutarate aminotransferase (EC 2.6.1.9), no gene assigned.
- D-erythro-imidazol-glycerol-phosphate -> H2O + imidazole acetol-phosphate in the cytosol. D-erythro-1-(Imidazol-4-yl)glycerol 3-phosphate hydro-lyase (EC 4.2.1.19), no gene assigned.
- H2O + Carnosine <-> beta-Alanine + L-Histidine in the cytosol. Nalpha-(beta-alanyl)-L-histidine hydrolase (EC 3.4.13.3, 3.4.13.20), no gene assigned.
- H2O + 4-Imidazolone-5-propanoate -> N-Formimino-L-glutamate in the cytosol. 4-imidazolone-5-propanoate amidohydrolase (EC 3.5.2.7), no gene assigned.
- 4-Imidazolone-5-propanoate -> H2O + Urocanate in the cytosol. 4,5-Dihydro-4-oxo-5-imidazolepropanoate hydro-lyase (EC 4.2.1.49), no gene assigned.
- H2O + L-histidinol-phosphate -> Phosphate + H+ + L-Histidinol in the cytosol. L-Histidinol-phosphate phosphohydrolase (EC 3.1.3.15), no gene assigned.

Subsystem: Histidine metabolism